One subsystem of Burkholderia.gladioli_21_model (LanCong07/maize), a genome-scale metabolic model of Burkholderia gladioli: 1 reaction.
The model file names no subsystems; reactions are grouped by the subsystem or pathway that their identifiers have in BiGG, VMH, KEGG or MetaCyc, so a group may be only a fragment of its pathway.

Boundary reactions, cytosol, both ways: Nitrite.

Subsystem: Channel-type facilitator